AGORA2 Staphylococcus aureus subsp aureus VC40: Glutamate metabolism
Organism: Staphylococcus aureus subsp aureus VC40
7 reactions and 8 genes.

reaction | equation | compartment | EC | gene rule | PMID
P5CD: 1-pyrroline-5-carboxylate dehydrogenase | 1-Pyrroline-5-carboxylate + 2 H2O + NAD+ → L-glutamate + H+ + NADH | cytosol | 1.5.1.12 | SAVC_RS12755 | -
GLNS: Glutamine Synthetase | ATP + L-glutamate + Ammonium → ADP + L-glutamine + H+ + phosphate | cytosol | 6.3.1.2 | 1028799.3.1144_18.peg | -
GLUOX: L-Glutamate:NADP+ oxidoreductase (transaminating) | 2 L-glutamate + NADP+ ⇌ 2-Oxoglutarate + L-glutamine + H+ + NADPH | cytosol | 1.4.1.13 | SAVC_RS02060 and SAVC_RS02055 | -
ALATA_D: D-alanine transaminase | 2-Oxoglutarate + D-alanine ⇌ D-Glutamate + Pyruvate | cytosol | 2.6.1.21 | SAVC_RS08510 | -
GLUR: glutamate racemase | D-Glutamate ⇌ L-glutamate | cytosol | 5.1.1.3 | 1028799.3.977.peg | -
GLUSx: glutamate synthase (NADH2) | 2-Oxoglutarate + L-glutamine + H+ + NADH → 2 L-glutamate + NAD+ | cytosol | 1.4.1.13 | 1028799.3.387_1.peg or 1028799.3.388_2.peg | -
PUTA3: 1-pyrroline-5-carboxylate dehydrogenase | L-Glutamate 5-semialdehyde + H2O + NAD+ → L-glutamate + 2 H+ + NADH | cytosol | 1.5.1.12 | SAVC_RS12755 | -